283734.2283 (emmamglass/PATHGENN), a genome-scale metabolic model of Staphylococcus pseudintermedius: subsystems with one or two reactions
The model file names no subsystems; reactions are grouped by the subsystem or pathway that their identifiers have in BiGG, VMH, KEGG or MetaCyc, so a group may be only a fragment of its pathway.
Gene identifiers with a prefix, such as lok:Loa_02491, appear to be sequence matches in KEGG and can belong to other species.

beta-alanine biosynthesis II
1. Propionate--Coa Ligase, EC 6.2.1.1, 6.2.1.17
   CoA + ATP + Propionate => AMP + Propionyl-CoA + PPi + H+  (cytosol)
   Genes: lok:Loa_02491 or sdt:SPSE_1060

pyruvate fermentation to acetate and lactate I
1. Pyruvate Dehydrogenase, EC 1.2.1.-, 1.2.1.M10, 1.2.4.1
   NAD + CoA + Pyruvate <=> NADH + CO2 + Acetyl-CoA  (cytosol)
   Genes: ssd:SPSINT_0805 or sdp:NCTC12225_01938 or sdt:SPSE_1282 or ssd:SPSINT_0804 or ssd:SPSINT_0803 or cbar:PATL70BA_2412

superpathway of cytosolic glycolysis (plants), pyruvate dehydrogenase and TCA cycle
1. 2-Oxoglutarate dehydrogenase complex, EC 1.2.1.M9, 1.2.4.2, 1.8.1.4
   NAD + CoA + 2-Oxoglutarate <=> Succinyl-CoA + NADH + CO2  (cytosol)
   Genes: ssd:SPSINT_0805 or sdt:SPSE_1282 or ssd:SPSINT_1126 or ssd:SPSINT_1125 or cbar:PATL70BA_2412

Ether lipid metabolism
1. Plasmenylethanolamine ethanolamine phosphohydrolase, EC 3.1.4.3
   Plasmenylethanolamine + H2O <=> 1-Alkenyl-2-acylglycerol + H+ + Phosphoethanolamine  (cytosol)
   Genes: sdt:SPSE_2228
2. R07385, EC 3.1.4.4
   H2O + Plasmenylethanolamine <=> 2-Acyl-1-(1-alkenyl)-sn-glycero-3-phosphate + H+ + Aminoethanol  (cytosol)
   Genes: fsi:Flexsi_0525

Lysine degradation
1. glutarate-semialdehyde:NAD+ oxidoreductase, EC 1.2.1.20
   5-Oxopentanoate + H2O + NAD <=> Glutarate + NADH + 2 H+  (cytosol)
   Genes: sdt:SPSE_0263
2. D-Lysine:2-oxocarboxylate aminotransferase, EC 2.6.1.21
   D-Lysine + 2-Oxo acid <=> 2-Oxo-6-aminocaproate + D-Amino acid  (cytosol)
   Genes: ssd:SPSINT_1517

base-degraded thiamine salvage
1. 4-amino-5-aminomethyl-2-methylpyrimidine aminohydrolase, EC 3.5.99.2
   NH3 + Toxopyrimidine => (4-amino-2-methylpyrimidin-5-yl)methanaminium + H2O + H+  (cytosol)
   Genes: sdt:SPSE_0455 or sdt:SPSE_0732

Naphthalene degradation
1. Alcohol:Nad+ Oxidoreductase, EC 1.1.1.1
   (2-Naphthyl)methanol + NAD <=> 2-Naphthaldehyde + NADH + H+  (cytosol)
   Genes: efa:EF0111 or reh:H16_B1699 or std:SPPN_10495
2. 1-Hydroxymethylnaphthalene:Nad+ Oxidoreductase, EC 1.1.1.1
   1-Naphthalenemethanol + NAD <=> 1-Naphthaldehyde + NADH + H+  (cytosol)
   Genes: efa:EF0111 or reh:H16_B1699 or std:SPPN_10495

Retinol metabolism
1. Retinol Dehydrogenase, EC 1.1.1.1, 1.1.1.105
   Retinol + NAD <=> Retinal + NADH + H+  (cytosol)
   Genes: efa:EF0111 or reh:H16_B1699 or std:SPPN_10495

cyanate degradation
1. Carbonic acid hydro-lyase, EC 4.2.1.1
   H+ + H2CO3 <=> H2O + CO2  (cytosol)
   Genes: ssd:SPSINT_1635 or alg:AQULUS_11450

N-Glycan biosynthesis
1. GDPmannose:dolichyl-phosphate O-beta-D-mannosyltransferase, EC 2.4.1.83
   GDP-mannose + Dolichyl phosphate + H+ <=> Dolichyl phosphate D-mannose + GDP  (cytosol)
   Genes: pprt:ET464_05240

fatty acid beta-oxidation II (peroxisome)
1. Acyl-Coa Oxidase, EC 1.3.3.6
   Hexanoyl-CoA + O2 => H2O2 + (2E)-Hexenoyl-CoA  (cytosol)
   Genes: thep:DYI95_006245 or csh:Closa_3930

Biosynthesis of ansamycins
1. 1-deoxy-1-imino-D-erythrose 4-phosphate synthase, EC 2.2.1.1
   Aminofructose 6-phosphate + ribose-5-phosphate <=> Iminoerythrose 4-phosphate + Sedoheptulose7-phosphate  (cytosol)
   Genes: ssd:SPSINT_1072 or apv:Apar_0129

Carbon fixation in photosynthetic organisms
1. Transketolase, Putative, EC 2.2.1.1
   D-fructose-6-phosphate + Glyceraldehyde3-phosphate <=> D-Erythrose4-phosphate + D-Xylulose5-phosphate  (cytosol)
   Genes: ssd:SPSINT_1072 or apv:Apar_0129
2. Sedoheptulose 1,7-Bisphosphate D-Glyceraldehyde-3-Phosphate-Lyase, EC 4.1.2.-, 4.1.2.13
   Glycerone-phosphate + D-Erythrose4-phosphate <=> Sedoheptulose 1,7-bisphosphate  (cytosol)
   Genes: sdt:SPSE_0700 or ssd:SPSINT_2258

C5-Branched dibasic acid metabolism
1. Itaconate--CoA ligase (ADP-forming), EC 6.2.1.5
   Itaconate + ATP + CoA <=> Itaconyl-CoA + ADP + Phosphate  (cytosol)
   Genes: ssd:SPSINT_0974 or ssd:SPSINT_0973

Phosphonate and phosphinate metabolism
1. acetyl-CoA:demethylphosphinothricin N-acetyltransferase, EC 2.3.1.-, 2.3.1.183
   Demethylphosphinothricin + Acetyl-CoA <=> N-Adpt + CoA + H+  (cytosol)
   Genes: sast:CD934_19325

Taurine and hypotaurine metabolism
1. Acetyl-Coa:Phosphate Acetyltransferase, EC 2.3.1.8
   Phosphate + Acetyl-CoA <=> Acetylphosphate + CoA  (cytosol)
   Genes: sdp:NCTC12225_02394
2. Acetate Kinase (Ec:2.7.2.1), EC 2.7.2.15
   ATP + Acetate <=> ADP + Acetylphosphate  (cytosol)
   Genes: ssd:SPSINT_1468

superpathway of seleno-compound metabolism
1. O3-Acetyl-L-serine acetate-lyase (adding hydrogen sulfide), EC 2.5.1.47
   O-Acetyl-L-serine + Selenide <=> Selenocysteine + Acetate  (cytosol)
   Genes: lgn:ABM34_10170 or ssd:SPSINT_0176 or csr:Cspa_c17650 or pfla:Pflav_073950 or sesp:BN6_39490

lactose degradation II
1. 3-Ketolactose Hydrolase, EC 3.2.1.23
   3-Ketolactose + H2O <=> beta-D-Glucose + 3-Keto-beta-D-galactose  (cytosol)
   Genes: ssd:SPSINT_2247 or snl:BJD96_00855

Polyketide sugar unit biosynthesis
1. S-Adenosyl-L-Methionine:Dtdp-3-Amino-3,4,6-Trideoxy-Alpha-D-Glucopyranose 3-N,N-Dimethyltransferase, EC 2.1.1.234
   dTDP-3-amino-3,4,6-trideoxy-alpha-D-glucose + 2 S-Adenosyl-L-methionine => dTDP-alpha-D-desosamine + 2 S-Adenosyl-homocysteine + 2 H+  (cytosol)
   Genes: acad:UA74_17275

Glycosphingolipid biosynthesis - ganglio series
1. N-Acetyl-D-galactosaminyl-(N-acetylneuraminyl)-D-galactosyl-D- glucosylceramide N-acetylhexosaminohydrolase, EC 3.2.1.52
   GM2 + H2O <=> N-Acetyl-beta-D-galactosamine + GM3  (cytosol)
   Genes: ssd:SPSINT_2335

Caprolactam degradation
1. N-cyclohexylformamide hydro-lyase, EC 4.2.1.103
   N-Cyclohexylformamide + H+ <=> Cyclohexyl isocyanide + H2O  (cytosol)
   Genes: afi:Acife_1491 or brk:CWS35_00885
2. epsilon-Caprolactone lactonohydrolase, EC 3.1.1.-, 3.1.1.17
   2-Oxepanone + H2O => 6-Hydroxyhexanoate + H+  (cytosol)
   Genes: lmoi:VV02_16325 or seq:SZO_15360

ribose phosphorylation
1. D-Ribose Pyranase, EC 5.-.-.-, 5.4.99.-, 5.4.99.62
   Ribose <=> beta-D-Ribofuranose  (cytosol)
   Genes: sdt:SPSE_1617

trehalose degradation I (low osmolarity)
1. R06113, EC 3.2.1.122, 3.2.1.93
   H2O + Trehalose 6-phosphate <=> beta-D-Glucose + beta-D-Glucose 6-phosphate  (cytosol)
   Genes: ssd:SPSINT_0094 or sdt:SPSE_2341

Phenylpropanoid biosynthesis
1. S-Adenosyl-L-Methionine:Caffeoyl-Coa 3-O-Methyltransferase, EC 2.1.1.104
   5-Hydroxyferuloyl-CoA + S-Adenosyl-L-methionine <=> Sinapoyl-CoA + S-Adenosyl-homocysteine + H+  (cytosol)
   Genes: bce:BC4378
2. Beta-D-Glucosyl-2-Coumarinate Glucohydrolase, EC 3.2.1.21
   beta-D-Glucosyl-2-coumarinate + H2O <=> 2-Coumarinate + beta-D-Glucose  (cytosol)
   Genes: mfol:DXT68_14260

Aminoacyl-tRNA biosynthesis
1. Glu-Trna(Gln):L-Glutamine Amido-Ligase(Adp-Forming), EC 6.3.5.7
   Glu-tRNA(Gln) + H2O + ATP + L-Glutamine <=> Gln-tRNA(Gln) + ADP + Phosphate + L-Glutamate + H+  (cytosol)
   Genes: ssd:SPSINT_1655 or ssd:SPSINT_1654 or ssd:SPSINT_1653
2. Asp-tRNA(Asn):L-glutamine amido-ligase (ADP-forming), EC 6.3.5.6
   Asn-tRNA(Asn) + ADP + Phosphate + L-Glutamate + 2 H+ <=> Asp-tRNA(Asn) + H2O + ATP + L-Glutamine  (cytosol)
   Genes: ssd:SPSINT_1655 or ssd:SPSINT_1654 or ssd:SPSINT_1653

molybdenum cofactor biosynthesis
1. ATP:molybdopterin adenylyltransferase, EC 2.7.7.75
   Molybdopterin + ATP <=> 5'-O-{[({[(5aR,8R,9aR)-2-amino-4-oxo-6-sulfanyl-7-sulfido-3,5,5a,8,9a,10-hexahydro-4H-pyrano[3,2-g]pteridin-8-yl]methoxy}phosphinato)oxy]phosphinato}adenosine + PPi  (cytosol)
   Genes: ssd:SPSINT_1935
2. Adenylyl-Molybdopterin:Molybdate Molybdate Transferase (Amp-Forming), EC 2.10.1.1
   Molybdate + 5'-O-{[({[(5aR,8R,9aR)-2-amino-4-oxo-6-sulfanyl-7-sulfido-3,5,5a,8,9a,10-hexahydro-4H-pyrano[3,2-g]pteridin-8-yl]methoxy}phosphinato)oxy]phosphinato}adenosine + H+ <=> Mo-molybdopterin + H2O + AMP  (cytosol)
   Genes: iva:Isova_2221 or sdt:SPSE_0549 or aai:AARI_04680

Biosynthesis of unsaturated fatty acids
1. rxn07573, EC 1.1.1.-
   3-Oxostearoyl-CoA + NADPH + H+ <=> 3-Hydroxystearoyl-CoA + NADP  (cytosol)
   Genes: fln:FLA_0019 or sdt:SPSE_1498 or ssd:SPSINT_0940

glycerol degradation V
1. Phosphoenolpyruvate:glycerone phosphotransferase, EC 2.7.1.121
   Glycerone + Phosphoenolpyruvate => Pyruvate + Glycerone-phosphate  (cytosol)
   Genes: ssd:SPSINT_2207 or tpro:Ga0080559_TMP3676 or sdt:SPSE_0261 or sdt:SPSE_0259 or cai:Caci_1098

Synthesis and degradation of ketone bodies
1. Hydroxymethylglutaryl Coa Synthase, Mitochondrial, EC 2.3.3.10, 4.1.3.5
   H2O + Acetyl-CoA + Acetoacetyl-CoA => HMG-CoA + CoA + H+  (cytosol)
   Genes: sscu:CEP64_13570

Lipopolysaccharide biosynthesis
1. CTP:3-deoxy-D-manno-octulosonate cytidylyltransferase, EC 2.7.7.38
   KDO + CTP => CMP-KDO + PPi + H+  (cytosol)
   Genes: lyj:FKV23_08795

Carbon fixation pathways in prokaryotes
1. Propanoyl-Coa:Nadp+ 2-Oxidoreductase, Nucleus, EC 1.3.1.-, 1.3.1.84
   NADP + Propionyl-CoA <=> Acrylyl-CoA + NADPH + H+  (cytosol)
   Genes: ssd:SPSINT_2043

Geraniol degradation
1. 3-methylcrotonyl-CoA:acetyl-CoA C-acyltransferase, EC 2.3.1.-, 2.3.1.16
   5-Methyl-3-oxo-4-hexenoyl-CoA + CoA <=> Dimethylacryloyl-CoA + Acetyl-CoA  (cytosol)
   Genes: ssd:SPSINT_2294
2. 7-methyl-3-oxo-6-octenoyl-CoA:acetyl-CoA C-acyltransferase, EC 2.3.1.-, 2.3.1.16
   7-Methyl-3-oxo-6-octenoyl-CoA + CoA <=> 5-Methylhex-4-enoyl-CoA + Acetyl-CoA  (cytosol)
   Genes: ssd:SPSINT_2294

Ethylbenzene degradation
1. R05506, EC 2.3.1.-, 2.3.1.16
   Benzoyl acetyl-CoA + CoA <=> Benzoyl-CoA + Acetyl-CoA  (cytosol)
   Genes: ssd:SPSINT_2294

Lipoic acid metabolism
1. ATP:lipoate adenylyltransferase, EC 2.7.7.63
   (R)-Lipoic acid + ATP => PPi + Lipoyl-AMP  (cytosol)
   Genes: mta:Moth_1939 or ssd:SPSINT_0731 or bpus:UP12_05190
2. rxn07585, EC 2.7.7.63
   Lipoyl-AMP + Apoprotein <=> AMP + 2 H+ + Protein N6-(lipoyl)lysine  (cytosol)
   Genes: mta:Moth_1939 or ssd:SPSINT_0731 or bpus:UP12_05190

4-hydroxyphenylacetate degradation
1. 4-Hydroxy-2-Oxo-Heptandioate Succinate Semialdehyde-Lyase (Pyruvate-Forming), EC 4.1.2.-, 4.1.2.52
   4-Hydroxy-2-ketopimelate <=> Pyruvate + 4-Oxobutanoate  (cytosol)
   Genes: tbd:Tbd_0716

unsaturated, even numbered fatty acid beta-oxidation
1. Atech2, EC 4.2.1.119, 4.2.1.17, 4.2.1.55
   3-Hydroxybutanoyl-CoA <=> H2O + Crotonyl-CoA  (cytosol)
   Genes: dex:HWD60_13890

Arachidonic acid metabolism
1. Glutathione: 15-HPETE oxidoreductase, EC 1.11.1.9
   15(S)-HPETE + 2 GSH => 15(S)-HETE + H2O + Oxidized glutathione  (cytosol)
   Genes: ssd:SPSINT_1039
2. Glutathione: 5-HPETE oxidoreductase, EC 1.11.1.9
   5(S)-HPETE + 2 GSH => 5-HETE + H2O + Oxidized glutathione  (cytosol)
   Genes: ssd:SPSINT_1039

enterobacterial common antigen biosynthesis
1. Udp-N-Acetyl-D-Glucosamine:Undecaprenyl-Phosphate N-Acetyl-D-Glucosamine Phosphotransferase, EC 2.7.8.33
   UDP-N-acetylglucosamine + Undecaprenylphosphate <=> Undecaprenyl diphospho N-acetyl-glucosamine + UMP  (cytosol)
   Genes: sdt:SPSE_1990

Butirosin and neomycin biosynthesis
1. FMN reductase, EC 1.5.1.-, 1.5.1.29, 1.5.1.38
   NADPH + FMN + H+ <=> NADP + FMNH2  (cytosol)
   Genes: sdt:SPSE_2452

rubber biosynthesis
1. Farnesyl Diphosphate:Isopentenyl Diphosphate Farnesyl Cistransferase, EC 2.5.1.-
   Isopentenyldiphosphate + Farnesyldiphosphate => trans,trans,cis-Geranylgeranyl diphosphate + PPi + H+  (cytosol)

iron reduction and absorption
1. RXN-9458.ce
   2 Fe2+ [extracellular] <=> 2 Fe2+ [cytosol]

Monoterpenoid biosynthesis
1. Geranyl-Diphosphate Diphosphate-Lyase [Cyclizing, (-)-Endo-Fenchol-Forming], EC 4.2.3.10
   H2O + Geranyldiphosphate <=> Fenchyl alcohol + PPi + H+  (cytosol)

poly(ribitol phosphate) wall teichoic acid biosynthesis I (B. subtilis)
1. Udp-N-Acetyl-D-Mannosamine:N-Acetyl-Beta-D-Glucosaminyldiphosphoundecaprenol Beta-1,4-N-Acetylmannosaminyltransferase, EC 2.4.1.187
   Undecaprenyl diphospho N-acetyl-glucosamine + UDP-N-acetyl-D-mannosamine <=> N-Acetyl-beta-D-mannosaminyl-1,4-N-acetyl-D- glucosaminyldiphosphoundecaprenol + UDP  (cytosol)

L-lysine biosynthesis I
1. L-Aspartate-4-Semialdehyde Hydro-Lyase (Adding Pyruvate And Cyclizing), EC 4.2.1.52
   Pyruvate + L-Aspartate4-semialdehyde => Dihydrodipicolinate + 2 H2O + H+  (cytosol)

mevalonate pathway II (archaea)
1. phosphomevalonate decarboxylase
   H+ + 5-phosphomevalonate => H2O + CO2 + Isopentenyl phosphate  (cytosol)

nitrate reduction I (denitrification)
1. Trans-Rxn0-239.Cp
   Nitrite [extracellular] + Nitrate [extracellular] <=> Nitrite [cytosol] + Nitrate [cytosol]

L-methionine biosynthesis IV (archaea)
1. rxn41427_c, EC 2.8.1.m
   2 Reduced-ferredoxins + 3 H+ + H2S + L-Aspartate4-semialdehyde <=> 2 Oxidized-ferredoxins + H2O + Homocysteine  (cytosol)

hydrogen production I
1. bifurcating [FeFe] hydrogenase, EC 1.12.1.4
   NAD + 2 H2 + 2 Oxidized-ferredoxins <=> NADH + 3 H+ + 2 Reduced-ferredoxins  (cytosol)

capsaicin biosynthesis
1. RXN-8926
   3 H2O + H+ + Isobutyryl-CoA + 2 Malonyl-acyl-carrierprotein- <=> (E)-8-methyl-6-nonenoate + 4 O2 + CoA + 2 ACP  (cytosol)
2. rxn41088_c
   9 NADPH + 8 H+ + Isobutyryl-CoA + 2 Malonyl-acyl-carrierprotein- <=> 5 H2O + 9 NADP + CoA + 2 ACP + (E)-8-methyl-6-nonenoate  (cytosol)

1,3-propanediol biosynthesis (engineered)
1. D-glucose transport in via proton symport
   D-Glucose [extracellular] + H+ [extracellular] <=> D-Glucose [cytosol] + H+ [cytosol]

nitrite-dependent anaerobic methane oxidation
1. R09996
   2 NO <=> O2 + N2  (cytosol)